Leaf67 (apachecolab/GEM-Generation-Pipeline): Fatty acid synthesis
Organism: an organism or community that the file does not name
32 reactions and 13 genes.

1. 3-hydroxyacyl-[acyl-carrier-protein] dehydratase (n-C8:0) (3HAD80), EC 2.3.1.-, 2.3.1.85, 2.3.1.86, 4.2.1.58, 4.2.1.59, 4.2.1.61
   (R)-3-Hydroxyoctanoyl-[acyl-carrier protein] → H_2O + Trans-Oct-2-enoyl-[acyl-carrier protein]  (cytosol)
   Genes: WP_055996996.1

2. 3-hydroxyacyl-CoA dehydratase (3-hydroxybutanoyl-CoA) (ECOAH1), EC 4.2.1.150, 4.2.1.17, 4.2.1.55
   (S)-3-Hydroxybutanoyl-CoA ⇌ Crotonoyl-CoA + H_2O  (cytosol)
   Genes: WP_055998298.1 or WP_056003460.1

3. 3-hydroxyacyl-CoA dehydratase (3-hydroxyisobutyryl-CoA) (mitochondria) (ECOAH12), EC 4.2.1.17
   2-Methylprop-2-enoyl-CoA + H_2O → (S)-3-Hydroxyisobutyryl-CoA  (cytosol)
   Genes: WP_056002843.1 or WP_056003460.1

4. 3-hydroxyacyl-CoA dehydratase (3-hydroxyhexanoyl-CoA) (ECOAH2), EC 4.2.1.17, 4.2.1.74
   (S)-3-Hydroxyhexanoyl-CoA ⇌ H_2O + Trans-Hex-2-enoyl-CoA  (cytosol)
   Genes: WP_055998298.1 or WP_056003460.1

5. 3-hydroxyacyl-CoA dehydratase (3-hydroxyoctanoyl-CoA) (ECOAH3), EC 4.2.1.17, 4.2.1.74
   (S)-3-Hydroxyoctanoyl-CoA ⇌ H_2O + Trans-Oct-2-enoyl-CoA  (cytosol)
   Genes: WP_055998298.1 or WP_056003460.1

6. 3-hydroxyacyl-CoA dehydratase (3-hydroxydecanoyl-CoA) (ECOAH4), EC 4.2.1.17, 4.2.1.74
   (S)-3-Hydroxydecanoyl-CoA ⇌ Trans-Dec-2-enoyl-CoA + H_2O  (cytosol)
   Genes: WP_055998298.1 or WP_056003460.1

7. 3-hydroxyacyl-CoA dehydratase (3-hydroxydodecanoyl-CoA) (ECOAH5), EC 4.2.1.17, 4.2.1.74
   (S)-3-Hydroxydodecanoyl-CoA ⇌ Trans-Dodec-2-enoyl-CoA + H_2O  (cytosol)
   Genes: WP_055998298.1 or WP_056003460.1

8. 3-hydroxyacyl-CoA dehydratase (3-hydroxytetradecanoyl-CoA) (ECOAH6), EC 4.2.1.17, 4.2.1.74
   (S)-3-Hydroxytetradecanoyl-CoA ⇌ H_2O + Trans-Tetradec-2-enoyl-CoA  (cytosol)
   Genes: WP_055998298.1 or WP_056003460.1

9. 3-hydroxyacyl-CoA dehydratase (3-hydroxyhexadecanoyl-CoA) (ECOAH7), EC 4.2.1.17, 4.2.1.74
   (S)-3-Hydroxyhexadecanoyl-CoA ⇌ H_2O + Trans-Hexadec-2-enoyl-CoA  (cytosol)
   Genes: WP_055998298.1 or WP_056003460.1

10. Fatty-acid-CoA thioesterase (decanoate) (FACOAE100), EC 3.1.2.2
   Decanoyl-CoA (n-C10:0CoA) + H_2O → Coenzyme A + Decanoate (n-C10:0) + H+  (cytosol)
   Genes: WP_200910764.1

11. Fatty acid synthase  n C120 (FAS120), EC 2.3.1.85
   Decanoate (n-C10:0) + 3 H+ + Malonyl CoA + 2 Nicotinamide adenine dinucleotide phosphate - reduced → CO_2 + Coenzyme A + Dodecanoate (n-C12:0) + H_2O + 2 Nicotinamide adenine dinucleotide phosphate  (cytosol)
   Genes: WP_056001060.1

12. Acyl-[acyl-carrier-protein] synthetase  (n-C12:0) (AACPS7), EC 6.2.1.
   Acyl carrier protein + ATP + Dodecanoate (n-C12:0) → AMP + Dodecanoyl-ACP (n-C12:0ACP) + Diphosphate  (cytosol)
   Genes: WP_055760552.1 and WP_235531884.1

13. Fatty acid synthase  n C140 (FAS140), EC 2.3.1.85
   Dodecanoate (n-C12:0) + 3 H+ + Malonyl CoA + 2 Nicotinamide adenine dinucleotide phosphate - reduced → CO_2 + Coenzyme A + H_2O + 2 Nicotinamide adenine dinucleotide phosphate + Tetradecanoate (n-C14:0)  (cytosol)
   Genes: WP_056001060.1

14. Fatty-acid-CoA thioesterase (dodecanoate) (FACOAE120), EC 3.1.2.2
   Dodecanoyl-CoA (n-C12:0CoA) + H_2O → Coenzyme A + Dodecanoate (n-C12:0) + H+  (cytosol)
   Genes: WP_200910764.1

15. Fatty-acid-CoA thioesterase (tetradecanoate) (FACOAE140), EC 3.1.2.2
   H_2O + Tetradecanoyl-CoA (n-C14:0CoA) → Coenzyme A + H+ + Tetradecanoate (n-C14:0)  (cytosol)
   Genes: WP_055995571.1 or WP_200910764.1

16. Fatty acid synthase  n C160 (FAS160), EC 2.3.1.85
   3 H+ + Malonyl CoA + 2 Nicotinamide adenine dinucleotide phosphate - reduced + Tetradecanoate (n-C14:0) → CO_2 + Coenzyme A + H_2O + Hexadecanoate (n-C16:0) + 2 Nicotinamide adenine dinucleotide phosphate  (cytosol)
   Genes: WP_056001060.1

17. Fatty acid synthase  n C180 (FAS180), EC 2.3.1.85
   3 H+ + Hexadecanoate (n-C16:0) + Malonyl CoA + 2 Nicotinamide adenine dinucleotide phosphate - reduced → CO_2 + Coenzyme A + H_2O + 2 Nicotinamide adenine dinucleotide phosphate + Octadecanoate (n-C18:0)  (cytosol)
   Genes: WP_056001060.1

18. Enoyl-[acyl-carrier-protein] reductase (NADH) (n-C8:0) (EAR80x), EC 2.3.1.-
   H+ + Nicotinamide adenine dinucleotide - reduced + Trans-Oct-2-enoyl-[acyl-carrier protein] → Nicotinamide adenine dinucleotide + Octanoyl-ACP (n-C8:0ACP)  (cytosol)
   Genes: WP_200910784.1

19. Enoyl-[acyl-carrier-protein] reductase (NADPH) (n-C8:0) (EAR80y), EC 2.3.1.86
   H+ + Nicotinamide adenine dinucleotide phosphate - reduced + Trans-Oct-2-enoyl-[acyl-carrier protein] → Nicotinamide adenine dinucleotide phosphate + Octanoyl-ACP (n-C8:0ACP)  (cytosol)
   Genes: WP_200910784.1

20. Fatty acid synthase  n C80   lumped reaction (FAS80_L), EC 2.3.1.85
   Acetyl-CoA + 8 H+ + 3 Malonyl CoA + 6 Nicotinamide adenine dinucleotide phosphate - reduced → 3 CO_2 + 4 Coenzyme A + 2 H_2O + 6 Nicotinamide adenine dinucleotide phosphate + Octanoate (n-C8:0)  (cytosol)
   Genes: WP_056001060.1

21. Fatty acid synthase  n C100 (FAS100), EC 2.3.1.85
   3 H+ + Malonyl CoA + 2 Nicotinamide adenine dinucleotide phosphate - reduced + Octanoate (n-C8:0) → CO_2 + Coenzyme A + Decanoate (n-C10:0) + H_2O + 2 Nicotinamide adenine dinucleotide phosphate  (cytosol)
   Genes: WP_056001060.1

22. 3-hydroxyacyl-CoA dehydrogenase (acetoacetyl-CoA) (HACD1), EC 1.1.1.35
   Acetoacetyl-CoA + H+ + Nicotinamide adenine dinucleotide - reduced ⇌ (S)-3-Hydroxybutanoyl-CoA + Nicotinamide adenine dinucleotide  (cytosol)
   Genes: WP_055996611.1

23. 3-hydroxyacyl-CoA dehydrogenase (3-oxohexanoyl-CoA) (HACD2), EC 1.1.1.211, 1.1.1.35
   3-Oxohexanoyl-CoA + H+ + Nicotinamide adenine dinucleotide - reduced ⇌ (S)-3-Hydroxyhexanoyl-CoA + Nicotinamide adenine dinucleotide  (cytosol)
   Genes: WP_055996611.1

24. 3-hydroxyacyl-CoA dehydrogenase (3-oxooctanoyl-CoA) (HACD3), EC 1.1.1.211, 1.1.1.35
   3-Oxooctanoyl-CoA + H+ + Nicotinamide adenine dinucleotide - reduced ⇌ (S)-3-Hydroxyoctanoyl-CoA + Nicotinamide adenine dinucleotide  (cytosol)
   Genes: WP_055996611.1

25. 3-hydroxyacyl-CoA dehydrogenase (3-oxodecanoyl-CoA) (HACD4), EC 1.1.1.211, 1.1.1.35
   3-Oxodecanoyl-CoA + H+ + Nicotinamide adenine dinucleotide - reduced ⇌ (S)-3-Hydroxydecanoyl-CoA + Nicotinamide adenine dinucleotide  (cytosol)
   Genes: WP_055996611.1

26. 3-hydroxyacyl-CoA dehydrogenase (3-oxododecanoyl-CoA) (HACD5), EC 1.1.1.211, 1.1.1.35
   3-Oxododecanoyl-CoA + H+ + Nicotinamide adenine dinucleotide - reduced ⇌ (S)-3-Hydroxydodecanoyl-CoA + Nicotinamide adenine dinucleotide  (cytosol)
   Genes: WP_055996611.1

27. 3-hydroxyacyl-CoA dehydrogenase (3-oxotetradecanoyl-CoA) (HACD6), EC 1.1.1.211, 1.1.1.35
   3-Oxotetradecanoyl-CoA + H+ + Nicotinamide adenine dinucleotide - reduced ⇌ (S)-3-Hydroxytetradecanoyl-CoA + Nicotinamide adenine dinucleotide  (cytosol)
   Genes: WP_055996611.1

28. 3-hydroxyacyl-CoA dehydrogenase (3-oxohexadecanoyl-CoA) (HACD7), EC 1.1.1.211, 1.1.1.35
   3-Oxohexadecanoyl-CoA + H+ + Nicotinamide adenine dinucleotide - reduced ⇌ (S)-3-Hydroxyhexadecanoyl-CoA + Nicotinamide adenine dinucleotide  (cytosol)
   Genes: WP_055996611.1

29. 3-hydroxyadipyl-CoA dehydrogenase (NAD+) (HADPCOADH3), EC 1.1.1.157, 1.1.1.35
   (3S)-3-Hydroxyadipyl-CoA + Nicotinamide adenine dinucleotide ⇌ H+ + Nicotinamide adenine dinucleotide - reduced + 3-Oxoadipyl-CoA  (cytosol)

30. B-ketoacyl synthetase (octadecanoate) (KAS13), EC 2.3.1.41
   Acetyl-CoA + 23 H+ + 8 Malonyl CoA + 16 Nicotinamide adenine dinucleotide phosphate - reduced → 8 CO_2 + 9 Coenzyme A + 7 H_2O + 16 Nicotinamide adenine dinucleotide phosphate + Octadecanoate (n-C18:0)  (cytosol)
   Genes: (WP_056000704.1 and WP_056003576.1) or (WP_056000704.1 and WP_056003576.1 and WP_200910784.1)

31. B-ketoacyl synthetase (n-C14:0) (KAS2), EC 2.3.1.41
   Acetyl-CoA + 17 H+ + 6 Malonyl CoA + 12 Nicotinamide adenine dinucleotide phosphate - reduced → 6 CO_2 + 7 Coenzyme A + 5 H_2O + 12 Nicotinamide adenine dinucleotide phosphate + Tetradecanoate (n-C14:0)  (cytosol)
   Genes: (WP_056000704.1 and WP_056003576.1) or (WP_056000704.1 and WP_056003576.1 and WP_200910784.1)

32. B-ketoacyl synthetase (palmitate, n-C16:0) (KAS8), EC 2.3.1.41, 2.3.1.85
   Acetyl-CoA + 20 H+ + 7 Malonyl CoA + 14 Nicotinamide adenine dinucleotide phosphate - reduced → 7 CO_2 + 8 Coenzyme A + 6 H_2O + Hexadecanoate (n-C16:0) + 14 Nicotinamide adenine dinucleotide phosphate  (cytosol)
   Genes: (WP_056000704.1 and WP_056003576.1) or (WP_056003576.1 and WP_200910784.1)